AGORA 1.03 Bacteroides vulgatus ATCC 8482: Fatty acid synthesis
Organism: Bacteroides vulgatus ATCC 8482
119 reactions and 15 genes.

- 2-methylpropionyl-ACP,isobutyryl-ACP + H+ + Malonyl-[acyl-carrier protein] => 4-methyl-3-oxo-pentanoyl-ACP + acyl carrier protein + CO2 in the cytosol. 2-methylpropionyl-ACPmalonyl-[acyl-carrier-protein] C-acyltransferase (decarboxylating), encoded by 435590.12.peg.484 and (435590.12.peg.1081 or 435590.12.peg.1113 or 435590.12.peg.1079).
- 4-methyl-3-oxo-pentanoyl-ACP + H+ + NADPH <=> 4-methyl-3-hydroxy-pentanoyl-ACP + NADP+ in the cytosol. 4-methyl-3-oxo-pentanoyl-ACPNADP+ oxidoreductase, encoded by 435590.12.peg.1082 or 435590.12.peg.411 or 435590.12.peg.1072.
- 4-methyl-3-hydroxy-pentanoyl-ACP => 4-methyl-trans-pent-2-enoyl-ACP + H2O in the cytosol. 4-methyl-3-hydroxy-pentanoyl-ACP hydro-lyase, encoded by 435590.12.peg.102.
- 4-methyl-trans-pent-2-enoyl-ACP + H+ + NADH => 4-methyl-pentanoyl-ACP + NAD+ in the cytosol. 4-methyl-trans-pent-2-enoyl-ACPNAD+ oxidoreductase (A-specific), encoded by 435590.12.peg.2124.
- 4-methyl-pentanoyl-ACP + H+ + Malonyl-[acyl-carrier protein] => 6-methyl-3-oxo-heptanoyl-ACP + acyl carrier protein + CO2 in the cytosol. 4-methyl-pentanoyl-ACPmalonyl-[acyl-carrier-protein] C-acyltransferase (decarboxylating), encoded by 435590.12.peg.484 and (435590.12.peg.1081 or 435590.12.peg.1113 or 435590.12.peg.1079).
- 6-methyl-3-oxo-heptanoyl-ACP + H+ + NADPH <=> 6-methyl-3-hydroxy-heptanoyl-ACP + NADP+ in the cytosol. 6-methyl-3-oxo-heptanoyl-ACPNADP+ oxidoreductase, encoded by 435590.12.peg.1082 or 435590.12.peg.411 or 435590.12.peg.1072.
- 6-methyl-3-hydroxy-heptanoyl-ACP => 6-methyl-trans-hept-2-enoyl-ACP + H2O in the cytosol. 6-methyl-3-hydroxy-heptanoyl-ACP hydro-lyase, encoded by 435590.12.peg.102.
- 6-methyl-trans-hept-2-enoyl-ACP + H+ + NADH => 6-methyl-heptanoyl-ACP + NAD+ in the cytosol. 6-methyl-trans-hept-2-enoyl-ACPNAD+ oxidoreductase (A-specific), encoded by 435590.12.peg.2124.
- 6-methyl-heptanoyl-ACP + H+ + Malonyl-[acyl-carrier protein] => 8-methyl-3-oxo-nonanoyl-ACP + acyl carrier protein + CO2 in the cytosol. 6-methyl-heptanoyl-ACPmalonyl-[acyl-carrier-protein] C-acyltransferase (decarboxylating), encoded by 435590.12.peg.484 and (435590.12.peg.1081 or 435590.12.peg.1113 or 435590.12.peg.1079).
- 8-methyl-3-oxo-nonanoyl-ACP + H+ + NADPH <=> 8-methyl-3-hydroxy-nonanoyl-ACP + NADP+ in the cytosol. 8-methyl-3-oxo-nonanoyl-ACPNADP+ oxidoreductase, encoded by 435590.12.peg.1082 or 435590.12.peg.411 or 435590.12.peg.1072.
- 8-methyl-3-hydroxy-nonanoyl-ACP => 8-methyl-trans-non-2-enoyl-ACP + H2O in the cytosol. 8-methyl-3-hydroxy-nonanoyl-ACP hydro-lyase, encoded by 435590.12.peg.102.
- 8-methyl-trans-non-2-enoyl-ACP + H+ + NADH => 8-methyl-nonanoyl-ACP + NAD+ in the cytosol. 8-methyl-trans-non-2-enoyl-ACPNAD+ oxidoreductase (A-specific), encoded by 435590.12.peg.2124.
- 8-methyl-nonanoyl-ACP + H+ + Malonyl-[acyl-carrier protein] => 10-methyl-3-oxo-undecanoyl-ACP + acyl carrier protein + CO2 in the cytosol. 8-methyl-nonanoyl-ACPmalonyl-[acyl-carrier-protein] C-acyltransferase (decarboxylating), encoded by 435590.12.peg.484 and (435590.12.peg.1081 or 435590.12.peg.1113 or 435590.12.peg.1079).
- 10-methyl-3-oxo-undecanoyl-ACP + H+ + NADPH <=> 10-methyl-3-hydroxy-undecanoyl-ACP + NADP+ in the cytosol. 10-methyl-3-oxo-undecanoyl-ACPNADP+ oxidoreductase, encoded by 435590.12.peg.1082 or 435590.12.peg.411 or 435590.12.peg.1072.
- 10-methyl-3-hydroxy-undecanoyl-ACP => 10-methyl-trans-undec-2-enoyl-ACP + H2O in the cytosol. 10-methyl-3-hydroxy-undecanoyl-ACP hydro-lyase, encoded by 435590.12.peg.102.
- 10-methyl-trans-undec-2-enoyl-ACP + H+ + NADH => 10-methyl-undecanoyl-ACP + NAD+ in the cytosol. 10-methyl-trans-undec-2-enoyl-ACPNAD+ oxidoreductase (A-specific), encoded by 435590.12.peg.2124.
- 10-methyl-undecanoyl-ACP + H+ + Malonyl-[acyl-carrier protein] => 12-methyl-3-oxo-tridecanoyl-ACP + acyl carrier protein + CO2 in the cytosol. 10-methyl-undecanoyl-ACPmalonyl-[acyl-carrier-protein] C-acyltransferase (decarboxylating), encoded by 435590.12.peg.484 and (435590.12.peg.1081 or 435590.12.peg.1113 or 435590.12.peg.1079).
- 12-methyl-3-oxo-tridecanoyl-ACP + H+ + NADPH <=> 12-methyl-3-hydroxy-tridecanoyl-ACP + NADP+ in the cytosol. 12-methyl-3-oxo-tridecanoyl-ACPNADP+ oxidoreductase, encoded by 435590.12.peg.1082 or 435590.12.peg.411 or 435590.12.peg.1072.
- 12-methyl-3-hydroxy-tridecanoyl-ACP => 12-methyl-trans-tridec-2-enoyl-ACP + H2O in the cytosol. 12-methyl-3-hydroxy-tridecanoyl-ACP hydro-lyase, encoded by 435590.12.peg.102.
- 12-methyl-trans-tridec-2-enoyl-ACP + H+ + NADH => 12-methyl-tridecanoyl-ACP + NAD+ in the cytosol. 12-methyl-trans-tridec-2-enoyl-ACPNAD+ oxidoreductase (A-specific), encoded by 435590.12.peg.2124.
- 12-methyl-tridecanoyl-ACP + H+ + Malonyl-[acyl-carrier protein] => 14-methyl-3-oxo-pentadecanoyl-ACP + acyl carrier protein + CO2 in the cytosol. 12-methyl-tridecanoyl-ACPmalonyl-[acyl-carrier-protein] C-acyltransferase (decarboxylating), encoded by 435590.12.peg.484 and (435590.12.peg.1081 or 435590.12.peg.1113 or 435590.12.peg.1079).
- 14-methyl-3-oxo-pentadecanoyl-ACP + H+ + NADPH <=> 14-methyl-3-hydroxy-pentadecanoyl-ACP + NADP+ in the cytosol. 14-methyl-3-oxo-pentadecanoyl-ACPNADP+ oxidoreductase, encoded by 435590.12.peg.1082 or 435590.12.peg.411 or 435590.12.peg.1072.
- 14-methyl-3-hydroxy-pentadecanoyl-ACP => 14-methyl-trans-pentadec-2-enoyl-ACP + H2O in the cytosol. 14-methyl-3-hydroxy-pentadecanoyl-ACP hydro-lyase, encoded by 435590.12.peg.102.
- 14-methyl-trans-pentadec-2-enoyl-ACP + H+ + NADH => 14-methyl-pentadecanoyl-ACP + NAD+ in the cytosol. 14-methyl-trans-pentadec-2-enoyl-ACPNAD+ oxidoreductase (A-specific), encoded by 435590.12.peg.2124.
- acyl carrier protein + ATP + octadecanoate (n-C18:0) => AMP + Octadecanoyl-ACP (n-C18:0ACP) + Diphosphate in the cytosol. acyl-[acyl-carrier-protein] synthetase  (n-C18:0) (EC 6.2.1.20), no gene assigned.
- acyl carrier protein + ATP + laurate => AMP + Dodecanoyl-ACP (n-C12:0ACP) + Diphosphate in the cytosol. acyl-[acyl-carrier-protein] synthetase  (n-C12:0) (EC 6.2.1.), no gene assigned.
- Dodecanoyl-ACP (n-C12:0ACP) + H+ + Malonyl-[acyl-carrier protein] => 3-Oxotetradecanoyl-[acyl-carrier protein] + acyl carrier protein + CO2 in the cytosol. 3-oxoacyl-[acyl-carrier-protein] synthase (n-C14:0) (EC 2.3.1.86), encoded by (435590.12.peg.484 and (435590.12.peg.1081 or 435590.12.peg.1113 or 435590.12.peg.1079)) or 435590.12.peg.1073.
- 3-Oxotetradecanoyl-[acyl-carrier protein] + H+ + NADPH <=> (R)-3-Hydroxytetradecanoyl-[acyl-carrier protein] + NADP+ in the cytosol. 3-oxoacyl-[acyl-carrier-protein] reductase (n-C14:0) (EC 1.1.1.100, 2.3.1.-, 2.3.1.85), encoded by 435590.12.peg.1082 or 435590.12.peg.411 or 435590.12.peg.1072.
- (R)-3-Hydroxytetradecanoyl-[acyl-carrier protein] => H2O + trans-Tetradec-2-enoyl-[acyl-carrier protein] in the cytosol. 3-hydroxyacyl-[acyl-carrier-protein] dehydratase (n-C14:0) (EC 2.3.1.-, 2.3.1.85, 2.3.1.86), encoded by 435590.12.peg.102.
- H+ + NADH + trans-Tetradec-2-enoyl-[acyl-carrier protein] => Myristoyl-ACP (n-C14:0ACP) + NAD+ in the cytosol. enoyl-[acyl-carrier-protein] reductase (NADH) (n-C14:0) (EC 2.3.1.-), encoded by 435590.12.peg.2124.
- H+ + Malonyl-[acyl-carrier protein] + Myristoyl-ACP (n-C14:0ACP) => 3-Oxohexadecanoyl-[acyl-carrier protein] + acyl carrier protein + CO2 in the cytosol. 3-oxoacyl-[acyl-carrier-protein] synthase (n-C16:0) (EC 2.3.1.86), encoded by (435590.12.peg.484 and (435590.12.peg.1081 or 435590.12.peg.1113 or 435590.12.peg.1079)) or 435590.12.peg.1073.
- 3-Oxohexadecanoyl-[acyl-carrier protein] + H+ + NADPH <=> R-3-hydroxypalmitoyl-[acyl-carrier protein] + NADP+ in the cytosol. 3-oxoacyl-[acyl-carrier-protein] reductase (n-C16:0) (EC 1.1.1.100, 2.3.1.-, 2.3.1.85), encoded by 435590.12.peg.1082 or 435590.12.peg.411 or 435590.12.peg.1072.
- R-3-hydroxypalmitoyl-[acyl-carrier protein] => H2O + trans-Hexadec-2-enoyl-[acyl-carrier protein] in the cytosol. 3-hydroxyacyl-[acyl-carrier-protein] dehydratase (n-C16:0) (EC 2.3.1.-, 2.3.1.85, 2.3.1.86), encoded by 435590.12.peg.102.
- H+ + NADH + trans-Hexadec-2-enoyl-[acyl-carrier protein] => NAD+ + Palmitoyl-ACP (n-C16:0ACP) in the cytosol. enoyl-[acyl-carrier-protein] reductase (NADH) (n-C16:0) (EC 1.3.1.9), encoded by 435590.12.peg.2124.
- H+ + Malonyl-[acyl-carrier protein] + Palmitoyl-ACP (n-C16:0ACP) => 3-Oxooctadecanoyl-[acyl-carrier protein] + acyl carrier protein + CO2 in the cytosol. 3-oxoacyl-[acyl-carrier-protein] synthase (n-C18:0) (EC 2.3.1.41), encoded by 435590.12.peg.484 and (435590.12.peg.1081 or 435590.12.peg.1113 or 435590.12.peg.1079).
- 3-Oxooctadecanoyl-[acyl-carrier protein] + H+ + NADPH <=> (R)-3-Hydroxyoctadecanoyl-[acyl-carrier protein] + NADP+ in the cytosol. 3-oxoacyl-[acyl-carrier-protein] reductase (n-C18:0) (EC 1.1.1.100), encoded by 435590.12.peg.1082 or 435590.12.peg.411 or 435590.12.peg.1072.
- (R)-3-Hydroxyoctadecanoyl-[acyl-carrier protein] => H2O + trans-octadec-2-enoyl-[acyl-carrier protein] in the cytosol. 3-hydroxyacyl-[acyl-carrier-protein] dehydratase (n-C18:0) (EC 2.3.1.-, 4.2.1.-, 4.2.1.61), encoded by 435590.12.peg.102.
- H+ + NADH + trans-octadec-2-enoyl-[acyl-carrier protein] => NAD+ + Octadecanoyl-ACP (n-C18:0ACP) in the cytosol. enoyl-[acyl-carrier-protein] reductase (NADH) (n-C18:0) (EC 1.3.1.9), encoded by 435590.12.peg.2124.
- 2 H+ + Malonyl-[acyl-carrier protein] + Myristoyl-ACP (n-C14:0ACP) + NADPH => R-3-hydroxypalmitoyl-[acyl-carrier protein] + acyl carrier protein + CO2 + NADP+ in the cytosol. 3-hydroxy-palmetoyl-ACP synthesis, no gene assigned.
- Dodecanoyl-ACP (n-C12:0ACP) + 2 H+ + Malonyl-[acyl-carrier protein] + NADPH => (R)-3-Hydroxytetradecanoyl-[acyl-carrier protein] + acyl carrier protein + CO2 + NADP+ in the cytosol. 3-hydroxy-myristoyl-ACP synthesis, no gene assigned.
- 3-methylbutanoyl-ACP,isovaleryl-ACP + H+ + Malonyl-[acyl-carrier protein] => 5-methyl-3-oxo-hexanoyl-ACP + acyl carrier protein + CO2 in the cytosol. 3-methylbutanoyl-ACPmalonyl-[acyl-carrier-protein] C-acyltransferase (decarboxylating), encoded by 435590.12.peg.484 and (435590.12.peg.1081 or 435590.12.peg.1113 or 435590.12.peg.1079).
- 5-methyl-3-oxo-hexanoyl-ACP + H+ + NADPH <=> 5-methyl-3-hydroxy-hexanoyl-ACP + NADP+ in the cytosol. 5-methyl-3-oxo-hexanoyl-ACPNADP+ oxidoreductase, encoded by 435590.12.peg.1082 or 435590.12.peg.411 or 435590.12.peg.1072.
- 5-methyl-3-hydroxy-hexanoyl-ACP => 5-methyl-trans-hex-2-enoyl-ACP + H2O in the cytosol. 5-methyl-3-hydroxy-hexanoyl-ACP hydro-lyase, encoded by 435590.12.peg.102.
- 5-methyl-trans-hex-2-enoyl-ACP + H+ + NADH => 5-methyl-hexanoyl-ACP + NAD+ in the cytosol. 5-methyl-trans-hex-2-enoyl-ACPNAD+ oxidoreductase (A-specific), encoded by 435590.12.peg.2124.
- 5-methyl-hexanoyl-ACP + H+ + Malonyl-[acyl-carrier protein] => 7-methyl-3-oxo-octanoyl-ACP + acyl carrier protein + CO2 in the cytosol. 5-methyl-hexanoyl-ACPmalonyl-[acyl-carrier-protein] C-acyltransferase (decarboxylating), encoded by 435590.12.peg.484 and (435590.12.peg.1081 or 435590.12.peg.1113 or 435590.12.peg.1079).
- 7-methyl-3-oxo-octanoyl-ACP + H+ + NADPH <=> 7-methyl-3-hydroxy-octanoyl-ACP + NADP+ in the cytosol. 7-methyl-3-oxo-octanoyl-ACPNADP+ oxidoreductase, encoded by 435590.12.peg.1082 or 435590.12.peg.411 or 435590.12.peg.1072.
- 7-methyl-3-hydroxy-octanoyl-ACP => 7-methyl-trans-oct-2-enoyl-ACP + H2O in the cytosol. 7-methyl-3-hydroxy-octanoyl-ACP hydro-lyase, encoded by 435590.12.peg.102.
- 7-methyl-trans-oct-2-enoyl-ACP + H+ + NADH => 7-methyl-octanoyl-ACP + NAD+ in the cytosol. 7-methyl-trans-oct-2-enoyl-ACPNAD+ oxidoreductase (A-specific), encoded by 435590.12.peg.2124.
- 7-methyl-octanoyl-ACP + H+ + Malonyl-[acyl-carrier protein] => 9-methyl-3-oxo-decanoyl-ACP + acyl carrier protein + CO2 in the cytosol. 7-methyl-octanoyl-ACPmalonyl-[acyl-carrier-protein] C-acyltransferase (decarboxylating), encoded by 435590.12.peg.484 and (435590.12.peg.1081 or 435590.12.peg.1113 or 435590.12.peg.1079).
- 9-methyl-3-oxo-decanoyl-ACP + H+ + NADPH <=> 9-methyl-3-hydroxy-decanoyl-ACP + NADP+ in the cytosol. 9-methyl-3-oxo-decanoyl-ACPNADP+ oxidoreductase, encoded by 435590.12.peg.1082 or 435590.12.peg.411 or 435590.12.peg.1072.
- 9-methyl-3-hydroxy-decanoyl-ACP => 9-methyl-trans-dec-2-enoyl-ACP + H2O in the cytosol. 9-methyl-3-hydroxy-decanoyl-ACP hydro-lyase, encoded by 435590.12.peg.102.
- 9-methyl-trans-dec-2-enoyl-ACP + H+ + NADH => 9-methyl-decanoyl-ACP + NAD+ in the cytosol. 9-methyl-trans-dec-2-enoyl-ACPNAD+ oxidoreductase (A-specific), encoded by 435590.12.peg.2124.
- 9-methyl-decanoyl-ACP + H+ + Malonyl-[acyl-carrier protein] => 11-methyl-3-oxo-dodecanoyl-ACP + acyl carrier protein + CO2 in the cytosol. 9-methyl-decanoyl-ACPmalonyl-[acyl-carrier-protein] C-acyltransferase (decarboxylating), encoded by 435590.12.peg.484 and (435590.12.peg.1081 or 435590.12.peg.1113 or 435590.12.peg.1079).
- 11-methyl-3-oxo-dodecanoyl-ACP + H+ + NADPH <=> 11-methyl-3-hydroxy-dodecanoyl-ACP + NADP+ in the cytosol. 11-methyl-3-oxo-dodecanoyl-ACPNADP+ oxidoreductase, encoded by 435590.12.peg.1082 or 435590.12.peg.411 or 435590.12.peg.1072.
- 11-methyl-3-hydroxy-dodecanoyl-ACP => 11-methyl-trans-dodec-2-enoyl-ACP + H2O in the cytosol. 11-methyl-3-hydroxy-dodecanoyl-ACP hydro-lyase, encoded by 435590.12.peg.102.
- 11-methyl-trans-dodec-2-enoyl-ACP + H+ + NADH => 11-methyl-dodecanoyl-ACP + NAD+ in the cytosol. 11-methyl-trans-dodec-2-enoyl-ACPNAD+ oxidoreductase (A-specific), encoded by 435590.12.peg.2124.
- 11-methyl-dodecanoyl-ACP + H+ + Malonyl-[acyl-carrier protein] => 13-methyl-3-oxo-tetra-decanoyl-ACP + acyl carrier protein + CO2 in the cytosol. 11-methyl-dodecanoyl-ACPmalonyl-[acyl-carrier-protein] C-acyltransferase (decarboxylating), encoded by 435590.12.peg.484 and (435590.12.peg.1081 or 435590.12.peg.1113 or 435590.12.peg.1079).
- 13-methyl-3-oxo-tetra-decanoyl-ACP + H+ + NADPH <=> 13-methyl-3-hydroxy-tetra-decanoyl-ACP + NADP+ in the cytosol. 13-methyl-3-oxo-tetra-decanoyl-ACPNADP+ oxidoreductase, encoded by 435590.12.peg.1082 or 435590.12.peg.411 or 435590.12.peg.1072.
- 13-methyl-3-hydroxy-tetra-decanoyl-ACP => 13-methyl-trans-tetra-dec-2-enoyl-ACP + H2O in the cytosol. 13-methyl-3-hydroxy-tetra-decanoyl-ACP hydro-lyase, encoded by 435590.12.peg.102.
- 13-methyl-trans-tetra-dec-2-enoyl-ACP + H+ + NADH => 13-methyl-tetra-decanoyl-ACP + NAD+ in the cytosol. 13-methyl-trans-tetra-dec-2-enoyl-ACPNAD+ oxidoreductase (A-specific), encoded by 435590.12.peg.2124.
- 13-methyl-tetra-decanoyl-ACP + H+ + Malonyl-[acyl-carrier protein] => 15-methyl-3-oxo-hexa-decanoyl-ACP + acyl carrier protein + CO2 in the cytosol. 13-methyl-tetra-decanoyl-ACPmalonyl-[acyl-carrier-protein] C-acyltransferase (decarboxylating), encoded by 435590.12.peg.484 and (435590.12.peg.1081 or 435590.12.peg.1113 or 435590.12.peg.1079).
- 15-methyl-3-oxo-hexa-decanoyl-ACP + H+ + NADPH <=> 15-methyl-3-hydroxy-hexa-decanoyl-ACP + NADP+ in the cytosol. 15-methyl-3-oxo-hexa-decanoyl-ACPNADP+ oxidoreductase, encoded by 435590.12.peg.1082 or 435590.12.peg.411 or 435590.12.peg.1072.
- 15-methyl-3-hydroxy-hexa-decanoyl-ACP => 15-methyl-trans-hexa-dec-2-enoyl-ACP + H2O in the cytosol. 15-methyl-3-hydroxy-hexa-decanoyl-ACP hydro-lyase, encoded by 435590.12.peg.102.
- 15-methyl-trans-hexa-dec-2-enoyl-ACP + H+ + NADH => 15-methyl-hexa-decanoyl-ACP + NAD+ in the cytosol. 15-methyl-trans-hexa-dec-2-enoyl-ACPNAD+ oxidoreductase (A-specific), encoded by 435590.12.peg.2124.
- 2-methylbutanoyl-ACP,2-methylbutyryl-ACP + H+ + Malonyl-[acyl-carrier protein] => 4-methyl-3-oxo-hexanoyl-ACP + acyl carrier protein + CO2 in the cytosol. 4-methyl-3-oxo-hexanoyl-ACPmalonyl-[acyl-carrier-protein] C-acyltransferase (decarboxylating), encoded by 435590.12.peg.484 and (435590.12.peg.1081 or 435590.12.peg.1113 or 435590.12.peg.1079).
- 4-methyl-3-oxo-hexanoyl-ACP + H+ + NADPH <=> 4-methyl-3-hydroxy-hexanoyl-ACP + NADP+ in the cytosol. 4-methyl-3-oxo-hexanoyl-ACPNADP+ oxidoreductase, encoded by 435590.12.peg.1082 or 435590.12.peg.411 or 435590.12.peg.1072.
- 4-methyl-3-hydroxy-hexanoyl-ACP => 4-methyl-trans-hex-2-enoyl-ACP + H2O in the cytosol. 4-methyl-3-hydroxy-hexanoyl-ACP hydro-lyase, encoded by 435590.12.peg.102.
- 4-methyl-trans-hex-2-enoyl-ACP + H+ + NADH => 4-methyl-hexanoyl-ACP + NAD+ in the cytosol. 4-methyl-trans-hex-2-enoyl-ACPNAD+ oxidoreductase (A-specific), encoded by 435590.12.peg.2124.
- 4-methyl-hexanoyl-ACP + H+ + Malonyl-[acyl-carrier protein] => 6-methyl-3-oxo-octanoyl-ACP + acyl carrier protein + CO2 in the cytosol. 4-methyl-hexanoyl-ACPmalonyl-[acyl-carrier-protein] C-acyltransferase (decarboxylating), encoded by 435590.12.peg.484 and (435590.12.peg.1081 or 435590.12.peg.1113 or 435590.12.peg.1079).
- 6-methyl-3-oxo-octanoyl-ACP + H+ + NADPH <=> 6-methyl-3-hydroxy-octanoyl-ACP + NADP+ in the cytosol. 6-methyl-3-oxo-octanoyl-ACPNADP+ oxidoreductase, encoded by 435590.12.peg.1082 or 435590.12.peg.411 or 435590.12.peg.1072.
- 6-methyl-3-hydroxy-octanoyl-ACP => 6-methyl-trans-oct-2-enoyl-ACP + H2O in the cytosol. 6-methyl-3-hydroxy-octanoyl-ACP hydro-lyase, encoded by 435590.12.peg.102.
- 6-methyl-trans-oct-2-enoyl-ACP + H+ + NADH => 6-methyl-octanoyl-ACP + NAD+ in the cytosol. 6-methyl-trans-oct-2-enoyl-ACPNAD+ oxidoreductase (A-specific), encoded by 435590.12.peg.2124.
- 6-methyl-octanoyl-ACP + H+ + Malonyl-[acyl-carrier protein] => 8-methyl-3-oxo-decanoyl-ACP + acyl carrier protein + CO2 in the cytosol. 6-methyl-octanoyl-ACPmalonyl-[acyl-carrier-protein] C-acyltransferase (decarboxylating), encoded by 435590.12.peg.484 and (435590.12.peg.1081 or 435590.12.peg.1113 or 435590.12.peg.1079).
- 8-methyl-3-oxo-decanoyl-ACP + H+ + NADPH <=> 8-methyl-3-hydroxy-decanoyl-ACP + NADP+ in the cytosol. 8-methyl-3-oxo-decanoyl-ACPNADP+ oxidoreductase, encoded by 435590.12.peg.1082 or 435590.12.peg.411 or 435590.12.peg.1072.
- 8-methyl-3-hydroxy-decanoyl-ACP => 8-methyl-trans-dec-2-enoyl-ACP + H2O in the cytosol. 8-methyl-3-hydroxy-decanoyl-ACP hydro-lyase, encoded by 435590.12.peg.102.
- 8-methyl-trans-dec-2-enoyl-ACP + H+ + NADH => 8-methyl-decanoyl-ACP + NAD+ in the cytosol. 8-methyl-trans-dec-2-enoyl-ACPNAD+ oxidoreductase (A-specific), encoded by 435590.12.peg.2124.
- 8-methyl-decanoyl-ACP + H+ + Malonyl-[acyl-carrier protein] => 10-methyl-3-oxo-dodecanoyl-ACP + acyl carrier protein + CO2 in the cytosol. 8-methyl-decanoyl-ACPmalonyl-[acyl-carrier-protein] C-acyltransferase (decarboxylating), encoded by 435590.12.peg.484 and (435590.12.peg.1081 or 435590.12.peg.1113 or 435590.12.peg.1079).
- 10-methyl-3-oxo-dodecanoyl-ACP + H+ + NADPH <=> 10-methyl-3-hydroxy-dodecanoyl-ACP + NADP+ in the cytosol. 10-methyl-3-oxo-dodecanoyl-ACPNADP+ oxidoreductase, encoded by 435590.12.peg.1082 or 435590.12.peg.411 or 435590.12.peg.1072.
- 10-methyl-3-hydroxy-dodecanoyl-ACP => 10-methyl-trans-dodec-2-enoyl-ACP + H2O in the cytosol. 10-methyl-3-hydroxy-dodecanoyl-ACP hydro-lyase, encoded by 435590.12.peg.102.
- 10-methyl-trans-dodec-2-enoyl-ACP + H+ + NADH => 10-methyl-dodecanoyl-ACP + NAD+ in the cytosol. 10-methyl-trans-dodec-2-enoyl-ACPNAD+ oxidoreductase (A-specific), encoded by 435590.12.peg.2124.
- 10-methyl-dodecanoyl-ACP + H+ + Malonyl-[acyl-carrier protein] => 12-methyl-3-oxo-tetra-decanoyl-ACP + acyl carrier protein + CO2 in the cytosol. 10-methyl-dodecanoyl-ACPmalonyl-[acyl-carrier-protein] C-acyltransferase (decarboxylating), encoded by 435590.12.peg.484 and (435590.12.peg.1081 or 435590.12.peg.1113 or 435590.12.peg.1079).
- 12-methyl-3-oxo-tetra-decanoyl-ACP + H+ + NADPH <=> 12-methyl-3-hydroxy-tetra-decanoyl-ACP + NADP+ in the cytosol. 12-methyl-3-oxo-tetra-decanoyl-ACPNADP+ oxidoreductase, encoded by 435590.12.peg.1082 or 435590.12.peg.411 or 435590.12.peg.1072.
- 12-methyl-3-hydroxy-tetra-decanoyl-ACP => 12-methyl-trans-tetra-dec-2-enoyl-ACP + H2O in the cytosol. 12-methyl-3-hydroxy-tetra-decanoyl-ACP hydro-lyase, encoded by 435590.12.peg.102.
- 12-methyl-trans-tetra-dec-2-enoyl-ACP + H+ + NADH => 12-methyl-tetra-decanoyl-ACP + NAD+ in the cytosol. 12-methyl-trans-tetra-dec-2-enoyl-ACPNAD+ oxidoreductase (A-specific), encoded by 435590.12.peg.2124.
- 12-methyl-tetra-decanoyl-ACP + H+ + Malonyl-[acyl-carrier protein] => 14-methyl-3-oxo-hexa-decanoyl-ACP + acyl carrier protein + CO2 in the cytosol. 12-methyl-tetra-decanoyl-ACPmalonyl-[acyl-carrier-protein] C-acyltransferase (decarboxylating), encoded by 435590.12.peg.484 and (435590.12.peg.1081 or 435590.12.peg.1113 or 435590.12.peg.1079).
- 14-methyl-3-oxo-hexa-decanoyl-ACP + H+ + NADPH <=> 14-methyl-3-hydroxy-hexa-decanoyl-ACP + NADP+ in the cytosol. 14-methyl-3-oxo-hexa-decanoyl-ACPNADP+ oxidoreductase, encoded by 435590.12.peg.1082 or 435590.12.peg.411 or 435590.12.peg.1072.
- 14-methyl-3-hydroxy-hexa-decanoyl-ACP => 14-methyl-trans-hexa-dec-2-enoyl-ACP + H2O in the cytosol. 14-methyl-3-hydroxy-hexa-decanoyl-ACP hydro-lyase, encoded by 435590.12.peg.102.
- 14-methyl-trans-hexa-dec-2-enoyl-ACP + H+ + NADH => 14-methyl-hexa-decanoyl-ACP + NAD+ in the cytosol. 14-methyl-trans-hexa-dec-2-enoyl-ACPNAD+ oxidoreductase (A-specific), encoded by 435590.12.peg.2124.
- ATP + CoA + tetradecanoate (n-C14:0) <=> AMP + Diphosphate + Tetradecanoyl-CoA (n-C14:0CoA) in the cytosol. fatty-acid--CoA ligase (tetradecanoate), encoded by 435590.12.peg.4126 or 435590.12.peg.9 or 435590.12.peg.1594 or 435590.12.peg.3226 or 435590.12.peg.2893.
- ATP + CoA + Hexadecanoate (n-C16:0) <=> AMP + Palmitoyl-CoA (n-C16:0CoA) + Diphosphate in the cytosol. fatty-acid--CoA ligase (hexadecanoate) (EC 6.2.1.3), encoded by 435590.12.peg.4126 or 435590.12.peg.9 or 435590.12.peg.1594 or 435590.12.peg.3226 or 435590.12.peg.2893.
- ATP + CoA + Hexadecenoate (n-C16:1) <=> AMP + Hexadecenoyl-CoA (n-C16:1CoA) + Diphosphate in the cytosol. Fatty-Acid- Coenzyme A Ligase (Hexadecenoate), encoded by 435590.12.peg.4126 or 435590.12.peg.9 or 435590.12.peg.1594 or 435590.12.peg.3226 or 435590.12.peg.2893.
- ATP + CoA + octadecanoate (n-C18:0) <=> AMP + Diphosphate + Stearoyl-CoA (n-C18:0CoA) in the cytosol. fatty-acid--CoA ligase (octadecanoate) (EC 6.2.1.3), encoded by 435590.12.peg.4126 or 435590.12.peg.9 or 435590.12.peg.1594 or 435590.12.peg.3226 or 435590.12.peg.2893.
- ATP + CoA + octadecenoate (n-C18:1) <=> AMP + Octadecenoyl-CoA (n-C18:1CoA) + Diphosphate in the cytosol. fatty-acid--CoA ligase (octadecenoate), encoded by 435590.12.peg.4126 or 435590.12.peg.9 or 435590.12.peg.1594 or 435590.12.peg.3226 or 435590.12.peg.2893.
- ATP + CoA + Fatty acid (Anteiso-C15:0) <=> fa4coa,Anteiso-C15:0 CoA Anteisopentadecanoyl-CoA + AMP + Diphosphate in the cytosol. fatty-acid--CoA ligase (ANTEISO15), encoded by 435590.12.peg.4126 or 435590.12.peg.9 or 435590.12.peg.1594 or 435590.12.peg.3226 or 435590.12.peg.2893.
- ATP + CoA + Fatty acid (Anteiso-C17:0) <=> fa12coa,Anteiso-C17:0 CoA Anteisoheptadecanoyl-CoA + AMP + Diphosphate in the cytosol. fatty-acid--CoA ligase (ANTEISO17), encoded by 435590.12.peg.4126 or 435590.12.peg.9 or 435590.12.peg.1594 or 435590.12.peg.3226 or 435590.12.peg.2893.
- ATP + CoA + Fatty acid (Iso-C14:0) <=> AMP + fa1coa,Iso-C14:0 CoA Isotetradecanoyl-CoA + Diphosphate in the cytosol. fatty-acid--CoA ligase (ISO14), encoded by 435590.12.peg.4126 or 435590.12.peg.9 or 435590.12.peg.1594 or 435590.12.peg.3226 or 435590.12.peg.2893.
- ATP + CoA + Fatty acid (Iso-C15:0) <=> AMP + fa3coa,Iso-C15:0 CoA Isopentadecanoyl-CoA + Diphosphate in the cytosol. fatty-acid--CoA ligase (ISO15), encoded by 435590.12.peg.4126 or 435590.12.peg.9 or 435590.12.peg.1594 or 435590.12.peg.3226 or 435590.12.peg.2893.
- ATP + CoA + Fatty acid (iso-C16:0) <=> AMP + fa6coa,Iso-C16:0 CoA Isohexadecanoyl-CoA + Diphosphate in the cytosol. fatty-acid--CoA ligase (ISO16), encoded by 435590.12.peg.4126 or 435590.12.peg.9 or 435590.12.peg.1594 or 435590.12.peg.3226 or 435590.12.peg.2893.
- ATP + CoA + Fatty acid (Iso-C17:0) <=> AMP + fa11coa, Iso-C17:0 CoA Isoheptadecanoyl-CoA + Diphosphate in the cytosol. fatty-acid--CoA ligase (ISO17), encoded by 435590.12.peg.4126 or 435590.12.peg.9 or 435590.12.peg.1594 or 435590.12.peg.3226 or 435590.12.peg.2893.
- Acetyl-ACP + H+ + Malonyl-[acyl-carrier protein] => acyl carrier protein + Acetoacetyl-ACP + CO2 in the cytosol. beta-ketoacyl-ACP synthase (EC 2.3.1.-, 2.3.1.179, 2.3.1.180), encoded by (435590.12.peg.484 and (435590.12.peg.1081 or 435590.12.peg.1113 or 435590.12.peg.1079)) or 435590.12.peg.1073.
- Acetoacetyl-ACP + H+ + NADPH <=> (3R)-3-Hydroxyacyl-[acyl-carrier protein] + NADP+ in the cytosol. 3-oxoacyl-[acyl-carrier-protein] reductase (n-C4:0) (EC 1.1.1.100), encoded by 435590.12.peg.1082 or 435590.12.peg.411 or 435590.12.peg.1072.
- (3R)-3-Hydroxyacyl-[acyl-carrier protein] => But-2-enoyl-[acyl-carrier protein] + H2O in the cytosol. 3-hydroxyacyl-[acyl-carrier-protein] dehydratase (n-C4:0) (EC 4.2.1.58), encoded by 435590.12.peg.102.
- But-2-enoyl-[acyl-carrier protein] + H+ + NADH => Butyryl-ACP (n-C4:0ACP) + NAD+ in the cytosol. enoyl-[acyl-carrier-protein] reductase (NADH) (n-C4:0) (EC 2.3.1.-), encoded by 435590.12.peg.2124.
- Butyryl-ACP (n-C4:0ACP) + H+ + Malonyl-[acyl-carrier protein] => 3-Oxohexanoyl-[acyl-carrier protein] + acyl carrier protein + CO2 in the cytosol. 3-oxoacyl-[acyl-carrier-protein] synthase (n-C6:0) (EC 2.3.1.86), encoded by (435590.12.peg.484 and (435590.12.peg.1081 or 435590.12.peg.1113 or 435590.12.peg.1079)) or 435590.12.peg.1073.
- 3-Oxohexanoyl-[acyl-carrier protein] + H+ + NADPH <=> (R)-3-Hydroxyhexanoyl-[acyl-carrier protein] + NADP+ in the cytosol. 3-oxoacyl-[acyl-carrier-protein] reductase (n-C6:0) (EC 1.1.1.100, 2.3.1.-, 2.3.1.85), encoded by 435590.12.peg.1082 or 435590.12.peg.411 or 435590.12.peg.1072.
- (R)-3-Hydroxyhexanoyl-[acyl-carrier protein] => H2O + trans-Hex-2-enoyl-[acyl-carrier protein] in the cytosol. 3-hydroxyacyl-[acyl-carrier-protein] dehydratase (n-C6:0) (EC 2.3.1.-, 2.3.1.85, 2.3.1.86), encoded by 435590.12.peg.102.
- H+ + NADH + trans-Hex-2-enoyl-[acyl-carrier protein] => Hexanoyl-ACP (n-C6:0ACP) + NAD+ in the cytosol. enoyl-[acyl-carrier-protein] reductase (NADH) (n-C6:0) (EC 2.3.1.-), encoded by 435590.12.peg.2124.
- H+ + Hexanoyl-ACP (n-C6:0ACP) + Malonyl-[acyl-carrier protein] => 3-Oxooctanoyl-[acyl-carrier protein] + acyl carrier protein + CO2 in the cytosol. 3-oxoacyl-[acyl-carrier-protein] synthase (n-C8:0) (EC 2.3.1.86), encoded by (435590.12.peg.484 and (435590.12.peg.1081 or 435590.12.peg.1113 or 435590.12.peg.1079)) or 435590.12.peg.1073.
- 3-Oxooctanoyl-[acyl-carrier protein] + H+ + NADPH <=> (R)-3-Hydroxyoctanoyl-[acyl-carrier protein] + NADP+ in the cytosol. 3-oxoacyl-[acyl-carrier-protein] reductase (n-C8:0) (EC 1.1.1.100, 2.3.1.-, 2.3.1.85), encoded by 435590.12.peg.1082 or 435590.12.peg.411 or 435590.12.peg.1072.
- (R)-3-Hydroxyoctanoyl-[acyl-carrier protein] => H2O + trans-Oct-2-enoyl-[acyl-carrier protein] in the cytosol. 3-hydroxyacyl-[acyl-carrier-protein] dehydratase (n-C8:0) (EC 2.3.1.-, 2.3.1.85, 2.3.1.86), encoded by 435590.12.peg.102.
- H+ + NADH + trans-Oct-2-enoyl-[acyl-carrier protein] => NAD+ + Octanoyl-ACP (n-C8:0ACP) in the cytosol. enoyl-[acyl-carrier-protein] reductase (NADH) (n-C8:0) (EC 2.3.1.-), encoded by 435590.12.peg.2124.
- H+ + Malonyl-[acyl-carrier protein] + Octanoyl-ACP (n-C8:0ACP) => 3-Oxodecanoyl-[acyl-carrier protein] + acyl carrier protein + CO2 in the cytosol. 3-oxoacyl-[acyl-carrier-protein] synthase (n-C10:0) (EC 2.3.1.86), encoded by (435590.12.peg.484 and (435590.12.peg.1081 or 435590.12.peg.1113 or 435590.12.peg.1079)) or 435590.12.peg.1073.
- 3-Oxodecanoyl-[acyl-carrier protein] + H+ + NADPH <=> (R)-3-Hydroxydecanoyl-[acyl-carrier protein] + NADP+ in the cytosol. 3-oxoacyl-[acyl-carrier-protein] reductase (n-C10:0) (EC 1.1.1.100, 2.3.1.-, 2.3.1.85), encoded by 435590.12.peg.1082 or 435590.12.peg.411 or 435590.12.peg.1072.
- (R)-3-Hydroxydecanoyl-[acyl-carrier protein] => H2O + trans-Dec-2-enoyl-[acyl-carrier protein] in the cytosol. 3-hydroxyacyl-[acyl-carrier-protein] dehydratase (n-C10:0) (EC 2.3.1.-, 2.3.1.85, 2.3.1.86), encoded by 435590.12.peg.102.
- H+ + NADH + trans-Dec-2-enoyl-[acyl-carrier protein] => Decanoyl-ACP (n-C10:0ACP) + NAD+ in the cytosol. enoyl-[acyl-carrier-protein] reductase (NADH) (n-C10:0) (EC 2.3.1.-), encoded by 435590.12.peg.2124.
- Decanoyl-ACP (n-C10:0ACP) + H+ + Malonyl-[acyl-carrier protein] => 3-Oxododecanoyl-[acyl-carrier protein] + acyl carrier protein + CO2 in the cytosol. 3-oxoacyl-[acyl-carrier-protein] synthase (n-C12:0) (EC 2.3.1.86), encoded by (435590.12.peg.484 and (435590.12.peg.1081 or 435590.12.peg.1113 or 435590.12.peg.1079)) or 435590.12.peg.1073.
- 3-Oxododecanoyl-[acyl-carrier protein] + H+ + NADPH <=> (R)-3-Hydroxydodecanoyl-[acyl-carrier protein] + NADP+ in the cytosol. 3-oxoacyl-[acyl-carrier-protein] reductase (n-C12:0) (EC 1.1.1.100, 2.3.1.-, 2.3.1.85), encoded by 435590.12.peg.1082 or 435590.12.peg.411 or 435590.12.peg.1072.
- (R)-3-Hydroxydodecanoyl-[acyl-carrier protein] => H2O + trans-Dodec-2-enoyl-[acyl-carrier protein] in the cytosol. 3-hydroxyacyl-[acyl-carrier-protein] dehydratase (n-C12:0) (EC 2.3.1.-, 2.3.1.85, 2.3.1.86), encoded by 435590.12.peg.102.
- H+ + NADH + trans-Dodec-2-enoyl-[acyl-carrier protein] => Dodecanoyl-ACP (n-C12:0ACP) + NAD+ in the cytosol. enoyl-[acyl-carrier-protein] reductase (NADH) (n-C12:0) (EC 2.3.1.-), encoded by 435590.12.peg.2124.

Genes: 435590.12.peg.102, 435590.12.peg.1082, 435590.12.peg.411, 435590.12.peg.1072, 435590.12.peg.484, 435590.12.peg.1081, 435590.12.peg.1113, 435590.12.peg.1079, 435590.12.peg.1073, 435590.12.peg.2124, 435590.12.peg.4126, 435590.12.peg.9, 435590.12.peg.1594, 435590.12.peg.3226, 435590.12.peg.2893